One subsystem of blankName (saracardoso/Metabolic_Models), a genome-scale metabolic model of Homo sapiens: 62 reactions and 18 genes.

reaction | equation | compartment | EC | gene rule | PMID
MAR03925 | dihydrobiopterin + H+ + NADH ⇌ NAD+ + tetrahydrobiopterin | cytosol | 1.5.1.34 | QDPR | 7317032
MAR04654 | folate + NADH ⇌ dihydrofolate + NAD+ | cytosol | 1.5.1.3 | DHFR2 or DHFR | 15153070, 1631094, 6882460
MAR04332 | dihydrofolate + H+ + NADH ⇌ NAD+ + THF | cytosol | 1.5.1.3 | DHFR2 or DHFR | 15153070, 1631094, 6882460
MAR03972 | formaldehyde + THF → 5,10-methylene-THF + H2O | cytosol | - | - | - Closed in the default model.
MAR04442 | 5,10-methenyl-THF + NADPH ⇌ 5,10-methylene-THF + NADP+ | cytosol | 1.5.1.5 | MTHFD1 | 12937168, 14597174, 15033905, 16171773, 23838, 3053686, 8218174
MAR04446 | 5,10-methylene-THF + 2 H+ + NADPH → 5-methyl-THF + NADP+ | cytosol | 1.5.1.20 | MTHFR | 7920641
MAR04448 | 5,10-methylene-THF + 2 H+ + NADH → 5-methyl-THF + NAD+ | cytosol | 1.5.1.20 | MTHFR | 1119805, 2383427
MAR08144 | 5,10-methenyl-THF + NADH ⇌ 5,10-methylene-THF + NAD+ | cytosol | 1.5.1.5 | MTHFD1 | -
MAR04333 | dihydrofolate + H+ + NADPH ⇌ NADP+ + THF | cytosol | 1.5.1.3 | DHFR2 or DHFR | 15153070, 16171773, 1631094, 6882460, 962851
MAR04338 | ATP + formate + THF → 10-formyl-THF + ADP + Pi | cytosol | 3.5.4.9, 6.3.4.3 | MTHFD1 | 12024029, 16171773, 3053686
MAR04336 | 10-formyl-THF + H2O + NADP+ → CO2 + H+ + NADPH + THF | cytosol | 1.5.1.6 | ALDH1L2 or ALDH1L1 | 10204077, 12065246, 2733692, 3196754 Closed in the default model.
MAR08108 | 4 ATP + 4 glutamate + THF → 4 ADP + 4 H+ + pentaglutamyl-folate(THF) + 4 Pi | cytosol | 6.3.2.17 | FPGS | -
MAR08109 | ATP + glutamate + pentaglutamyl-folate(THF) → ADP + H+ + hexaglutamyl-folate(THF) + Pi | cytosol | 6.3.2.17 | FPGS | -
MAR08110 | ATP + glutamate + hexaglutamyl-folate(THF) → ADP + H+ + heptaglutamyl-folate(THF) + Pi | cytosol | 6.3.2.17 | FPGS | -
MAR04503 | 10-formyl-THF + H+ ⇌ 5,10-methenyl-THF + H2O | cytosol | 3.5.4.9 | MTHFD1 | 12937168, 16171773, 3053686
MAR03929 | 5,10-methenyl-THF + NH3 → 5-formiminotetrahydrofolate + H+ | cytosol | 4.3.1.4 | FTCD | 10673422, 10773664, 14697341, 15272307, 7050870 Closed in the default model.
MAR07908 | 10-formyl-THF + 4 ATP + 4 glutamate → 10-formyl-THF-glu(5) + 4 ADP + 4 H+ + 4 Pi | cytosol | 6.3.2.17 | FPGS | -
MAR07910 | 10-formyl-THF-glu(5) + ATP + glutamate → 10-formyl-THF-glu(6) + ADP + H+ + Pi | cytosol | 6.3.2.17 | FPGS | -
MAR07912 | 10-formyl-THF-glu(6) + ATP + glutamate → 10-formyl-THF-glu(7) + ADP + H+ + Pi | cytosol | 6.3.2.17 | FPGS | -
MAR04655 | folate + NADPH ⇌ dihydrofolate + NADP+ | cytosol | 1.5.1.3 | DHFR2 or DHFR | 15153070, 16171773, 1631094, 4396284, 6882460, 962851
MAR08105 | 4 ATP + dihydrofolate + 4 glutamate → 4 ADP + 4 H+ + pentaglutamyl-folate(DHF) + 4 Pi | cytosol | 6.3.2.17 | FPGS | -
MAR08106 | ATP + glutamate + pentaglutamyl-folate(DHF) → ADP + H+ + hexaglutamyl-folate(DHF) + Pi | cytosol | 6.3.2.17 | FPGS | -
MAR08107 | ATP + glutamate + hexaglutamyl-folate(DHF) → ADP + H+ + heptaglutamyl-folate(DHF) + Pi | cytosol | 6.3.2.17 | FPGS | -
MAR04656 | folate + NADPH → dihydrofolate + NADP+ | mitochondria | 1.5.1.3 | DHFR2 or DHFR | 15153070, 16171773, 1631094, 4396284, 6882460, 962851
MAR04335 | dihydrofolate + H+ + NADPH ⇌ NADP+ + THF | mitochondria | 1.5.1.3 | DHFR2 or DHFR | 15153070, 16171773, 1631094, 6882460, 962851
MAR03923 | glycine + NAD+ + THF → 5,10-methylene-THF + CO2 + H+ + NADH + NH3 | mitochondria | 1.8.1.4, 2.1.2.10 | DLD and GCSH and AMT and GLDC | 7916605
MAR04440 | 5,10-methenyl-THF + NADH ⇌ 5,10-methylene-THF + NAD+ | mitochondria | 1.5.1.15 | MTHFD2 or MTHFD2L | 12024029, 1392622, 16171773, 3258307, 8218174
MAR04444 | 5,10-methenyl-THF + NADPH ⇌ 5,10-methylene-THF + NADP+ | mitochondria | 1.5.1.5 | MTHFD2 or MTHFD1 or MTHFD1L | 12937168, 14597174, 15033905, 16171773, 23838, 3053686, 8218174
MAR04340 | ATP + formate + THF → 10-formyl-THF + ADP + Pi | mitochondria | 3.5.4.9, 6.3.4.3 | MTHFD2 or MTHFD1L or MTHFD2L | 12024029, 16171773, 3053686
MAR04505 | 10-formyl-THF + H+ ⇌ 5,10-methenyl-THF + H2O | mitochondria | 3.5.4.9 | MTHFD2 or MTHFD1L or MTHFD2L | 12937168, 16171773, 3053686
MAR04665 | 5,10-methenyl-THF + H2O → 5-formyl-THF + H+ | mitochondria | 2.1.2.10 | DLD and GCSH and AMT and GLDC | 7916605
MAR04666 | 5-formyl-THF + ATP → 5,10-methenyl-THF + ADP + Pi | mitochondria | 6.3.3.2 | MTHFS | 12207015, 12764149, 8522195
MAR07909 | 10-formyl-THF + 4 ATP + 4 glutamate → 10-formyl-THF-glu(5) + 4 ADP + 4 H+ + 4 Pi | mitochondria | 6.3.2.17 | FPGS | -
MAR07911 | 10-formyl-THF-glu(5) + ATP + glutamate → 10-formyl-THF-glu(6) + ADP + H+ + Pi | mitochondria | 6.3.2.17 | FPGS | -
MAR07913 | 10-formyl-THF-glu(6) + ATP + glutamate → 10-formyl-THF-glu(7) + ADP + H+ + Pi | mitochondria | 6.3.2.17 | FPGS | -
MAR08115 | 4 ATP + 4 glutamate + THF → 4 ADP + 4 H+ + pentaglutamyl-folate(THF) + 4 Pi | mitochondria | 6.3.2.17 | FPGS | -
MAR08116 | ATP + glutamate + pentaglutamyl-folate(THF) → ADP + H+ + hexaglutamyl-folate(THF) + Pi | mitochondria | 6.3.2.17 | FPGS | -
MAR08117 | ATP + glutamate + hexaglutamyl-folate(THF) → ADP + H+ + heptaglutamyl-folate(THF) + Pi | mitochondria | 6.3.2.17 | FPGS | -
MAR08112 | 4 ATP + dihydrofolate + 4 glutamate → 4 ADP + 4 H+ + pentaglutamyl-folate(DHF) + 4 Pi | mitochondria | 6.3.2.17 | FPGS | -
MAR08113 | ATP + glutamate + pentaglutamyl-folate(DHF) → ADP + H+ + hexaglutamyl-folate(DHF) + Pi | mitochondria | 6.3.2.17 | FPGS | -
MAR08114 | ATP + glutamate + hexaglutamyl-folate(DHF) → ADP + H+ + heptaglutamyl-folate(DHF) + Pi | mitochondria | 6.3.2.17 | FPGS | -
MAR09726 | 5-formyl-THF + glutamate → H+ + THF + N-formyl-L-glutamate | cytosol | 2.1.2.5 | FTCD | - Closed in the default model.
MAR07922 | 10-formyl-THF-glu(7) + H2O → 10-formyl-THF-glu(6) + glutamate | extracellular | 3.4.19.9 | GGH | -
MAR07921 | 10-formyl-THF-glu(6) + H2O → 10-formyl-THF-glu(5) + glutamate | extracellular | 3.4.19.9 | GGH | -
MAR07920 | 10-formyl-THF-glu(5) + 4 H2O → 10-formyl-THF + 4 glutamate | extracellular | 3.4.19.9 | GGH | -
MAR07925 | 10-formyl-THF-glu(7) + H2O → 10-formyl-THF-glu(6) + glutamate | lysosome | 3.4.19.9 | GGH | -
MAR07919 | 10-formyl-THF-glu(6) + H2O → 10-formyl-THF-glu(5) + glutamate | lysosome | 3.4.19.9 | GGH | -
MAR07916 | 10-formyl-THF-glu(5) + 4 H2O → 10-formyl-THF + 4 glutamate | lysosome | 3.4.19.9 | GGH | -
MAR08139 | H2O + heptaglutamyl-folate(DHF) → glutamate + hexaglutamyl-folate(DHF) | extracellular | 3.4.19.9 | GGH | -
MAR08135 | H2O + hexaglutamyl-folate(DHF) → glutamate + pentaglutamyl-folate(DHF) | extracellular | 3.4.19.9 | GGH | -
MAR08129 | 4 H2O + pentaglutamyl-folate(DHF) → dihydrofolate + 4 glutamate | extracellular | 3.4.19.9 | GGH | -
MAR08140 | H2O + heptaglutamyl-folate(DHF) → glutamate + hexaglutamyl-folate(DHF) | lysosome | 3.4.19.9 | GGH | -
MAR08136 | H2O + hexaglutamyl-folate(DHF) → glutamate + pentaglutamyl-folate(DHF) | lysosome | 3.4.19.9 | GGH | -
MAR08130 | 4 H2O + pentaglutamyl-folate(DHF) → dihydrofolate + 4 glutamate | lysosome | 3.4.19.9 | GGH | -
MAR08141 | H2O + heptaglutamyl-folate(THF) → glutamate + hexaglutamyl-folate(THF) | extracellular | 3.4.19.9 | GGH | -
MAR08137 | H2O + hexaglutamyl-folate(THF) → glutamate + pentaglutamyl-folate(THF) | extracellular | 3.4.19.9 | GGH | -
MAR08132 | 4 H2O + pentaglutamyl-folate(THF) → 4 glutamate + THF | extracellular | 3.4.19.9 | GGH | -
MAR08142 | H2O + heptaglutamyl-folate(THF) → glutamate + hexaglutamyl-folate(THF) | lysosome | 3.4.19.9 | GGH | -
MAR08138 | H2O + hexaglutamyl-folate(THF) → glutamate + pentaglutamyl-folate(THF) | lysosome | 3.4.19.9 | GGH | -
MAR08133 | 4 H2O + pentaglutamyl-folate(THF) → 4 glutamate + THF | lysosome | 3.4.19.9 | GGH | -
MAR08143 | 5-formyl-THF + ATP → 5,10-methenyl-THF + ADP + Pi | cytosol | 6.3.3.2 | MTHFS | -
MAR08758 | formate + NAD+ → CO2 + NADH | cytosol | 1.5.1.6 | ALDH1L2 or ALDH1L1 | - Closed in the default model.

Subsystem: Folate metabolism